# Cardiolipin Biosynthesis CL(a-13:0/15:0/i-15:0/18:2(9Z,11Z)) (SMP0311318)

Organism: Mus musculus
Category: Metabolite Pathway / Metabolic

## Summary
Cardiolipin (CL) is an important component of the inner mitochondrial membrane where it constitutes about 20% of the total lipid composition. It is essential for the optimal function of numerous enzymes that are involved in mitochondrial energy metabolism (Wikipedia). Cardiolipin biosynthesis occurs mainly in the mitochondria, but there also exists an alternative synthesis route for CDP-diacylglycerol that takes place in the endoplasmic reticulum. This second route may supplement this pathway. All membrane-localized enzymes are coloured dark green in the image. First, dihydroxyacetone phosphate (or glycerone phosphate) from glycolysis is used by the cytosolic enzyme glycerol-3-phosphate dehydrogenase [NAD(+)] to synthesize sn-glycerol 3-phosphate. Second, the mitochondrial outer membrane enzyme glycerol-3-phosphate acyltransferase esterifies an acyl-group to the sn-1 position of sn-glycerol 3-phosphate to form 1-acyl-sn-glycerol 3-phosphate (lysophosphatidic acid or LPA). Third, the enzyme 1-acyl-sn-glycerol-3-phosphate acyltransferase converts LPA into phosphatidic acid (PA or 1,2-diacyl-sn-glycerol 3-phosphate) by esterifying an acyl-group to the sn-2 position of the glycerol backbone. PA is then transferred to the inner mitochondrial membrane to continue cardiolipin synthesis. Fourth, magnesium-dependent phosphatidate cytidylyltransferase catalyzes the conversion of PA into CDP-diacylglycerol. Fifth, CDP-diacylglycerol--glycerol-3-phosphate 3-phosphatidyltransferase synthesizes phosphatidylglycerophosphate (PGP). Sixth, phosphatidylglycerophosphatase and protein-tyrosine phosphatase dephosphorylates PGP to form phosphatidylglycerol (PG). Last, cardiolipin synthase catalyzes the synthesis of cardiolipin by transferring a phosphatidyl group from a second CDP-diacylglycerol to PG. It requires a divalent metal cation cofactor.

## Reactions among these elements
1. Dihydroxyacetone phosphate + NADH => Glycerol 3-phosphate + NAD; enzyme: Glycerol-3-phosphate dehydrogenase [NAD(+)], cytoplasmic (Gpd1)
2. Anteisotridecanoyl-CoA + Glycerol 3-phosphate => Coenzyme A + LysoPA(a-13:0/0:0); enzyme: Glycerol-3-phosphate acyltransferase

## Proteins
Glycerol-3-phosphate dehydrogenase [NAD(+)], cytoplasmic (Gpd1, P13707); Glycerol-3-phosphate dehydrogenase [NAD(+)], cytoplasmic (Gpd1, Q5DTS5); 1-Acyl-sn-glycerol-3-phosphate acyltransferase epsilon (Agpat5, Q9D1E8); 1-acyl-sn-glycerol-3-phosphate acyltransferase epsilon (Agpat5, Q8CGN6); Phosphatidate cytidylyltransferase 2 (Cds2, Q99L43); Phosphatidate cytidylyltransferase 2 (Cds2, Q6NSU1); CDP-diacylglycerol--glycerol-3-phosphate 3-phosphatidyltransferase, mitochondrial (Pgs1, Q8BHF7); CDP-diacylglycerol--glycerol-3-phosphate 3-phosphatidyltransferase, mitochondrial (Pgs1, Q8R4R7); Phosphatidylglycerophosphatase and protein-tyrosine phosphatase 1 (Ptpmt1, Q66GT5); Phosphatidylglycerophosphatase and protein-tyrosine phosphatase 1 (Ptpmt1, Q9D622); Glycerol-3-phosphate acyltransferase; Cardiolipin synthase

## Genes in the diagram
Gpam, Crls1

## Metabolites
Anteisotridecanoyl-CoA; CDP-DG(i-15:0/18:2(9Z,11Z)); Coenzyme A; Cytidine monophosphate; Cytidine triphosphate; Dihydroxyacetone phosphate; Glycerol 3-phosphate; Hydrogen Ion; LysoPA(a-13:0/0:0); NAD; NADH; Pentadecanoyl-CoA; PG(16:0/16:0); Phosphate; Pyrophosphate; Water

## References
PMID 3027100, PMID 3755721, PMID 3015943, PMID 1721057, PMID 16682971, PMID 16141072